# Biosynthesis of nucleotide sugars - Caulobacter henricii
KEGG pathway chq01250
Organism: Caulobacter henricii (Prokaryotes > Bacteria > Alphaproteobacteria > Caulobacter)
Derived from the reference map by orthology, which does not show that the pathway is active here.
Class: Pathway map

## UDP-MurNAc biosynthesis, Fru-6P => UDP-MurNAc (module M00995, complete in this genome)
(1) D-Fructose 6-phosphate => D-Glucosamine 6-phosphate. L-Glutamine + D-Fructose 6-phosphate <=> L-Glutamate + D-Glucosamine 6-phosphate (R00768, EC 2.6.1.16). Catalysed by glutamine---fructose-6-phosphate transaminase (isomerizing): AQ619_02180, AQ619_16525.
(2) D-Glucosamine 6-phosphate => alpha-D-Glucosamine 1-phosphate. alpha-D-Glucosamine 1-phosphate <=> D-Glucosamine 6-phosphate (R02060, EC 5.4.2.10). Catalysed by phosphoglucosamine mutase: AQ619_16520.
(3) alpha-D-Glucosamine 1-phosphate => N-Acetyl-alpha-D-glucosamine 1-phosphate. Acetyl-CoA + alpha-D-Glucosamine 1-phosphate <=> CoA + N-Acetyl-alpha-D-glucosamine 1-phosphate (R05332, EC 2.3.1.157). Catalysed by bifunctional UDP-N-acetylglucosamine pyrophosphorylase / glucosamine-1-phosphate N-acetyltransferase: glmU (AQ619_05870).
(4) N-Acetyl-alpha-D-glucosamine 1-phosphate => UDP-N-acetyl-alpha-D-glucosamine. UTP + N-Acetyl-alpha-D-glucosamine 1-phosphate <=> Diphosphate + UDP-N-acetyl-alpha-D-glucosamine (R00416, EC 2.7.7.23). Catalysed by bifunctional UDP-N-acetylglucosamine pyrophosphorylase / glucosamine-1-phosphate N-acetyltransferase: glmU.
(5) UDP-N-acetyl-alpha-D-glucosamine => UDP-N-acetyl-3-(1-carboxyvinyl)-D-glucosamine. Phosphoenolpyruvate + UDP-N-acetyl-alpha-D-glucosamine <=> UDP-N-acetyl-3-(1-carboxyvinyl)-D-glucosamine + Orthophosphate (R00660, EC 2.5.1.7). Catalysed by UDP-N-acetylglucosamine 1-carboxyvinyltransferase: AQ619_05660.
(6) UDP-N-acetyl-3-(1-carboxyvinyl)-D-glucosamine => UDP-N-acetylmuramate. UDP-N-acetylmuramate + NAD+ <=> UDP-N-acetyl-3-(1-carboxyvinyl)-D-glucosamine + NADH + H+ (R03191, EC 1.3.1.98). Catalysed by UDP-N-acetylmuramate dehydrogenase: AQ619_04810. Alternatively: UDP-N-acetylmuramate + NADP+ <=> UDP-N-acetyl-3-(1-carboxyvinyl)-D-glucosamine + NADPH + H+ (R03192, EC 1.3.1.98). Catalysed by UDP-N-acetylmuramate dehydrogenase: AQ619_04810.

## dTDP-L-Rha biosynthesis, Glc-1P => dTDP-L-Rha (module M00793, complete in this genome)
(1) D-Glucose 1-phosphate => dTDP-glucose. dTTP + D-Glucose 1-phosphate <=> Diphosphate + dTDP-glucose (R02328, EC 2.7.7.24). Catalysed by glucose-1-phosphate thymidylyltransferase: AQ619_17335.
(2) dTDP-glucose => dTDP-4-oxo-6-deoxy-D-glucose. dTDP-glucose <=> dTDP-4-oxo-6-deoxy-D-glucose + H2O (R06513, EC 4.2.1.46). Catalysed by dTDP-glucose 4,6-dehydratase: AQ619_17325.
(3) dTDP-4-oxo-6-deoxy-D-glucose <=> dTDP-4-dehydro-beta-L-rhamnose (R06514, EC 5.1.3.13). Catalysed by dTDP-4-dehydrorhamnose 3,5-epimerase: AQ619_12230, AQ619_17305.
(4) dTDP-4-dehydro-beta-L-rhamnose => dTDP-L-rhamnose. dTDP-L-rhamnose + NADP+ <=> dTDP-4-dehydro-beta-L-rhamnose + NADPH + H+ (R02777, EC 1.1.1.133). Catalysed by dTDP-4-dehydrorhamnose reductase: AQ619_17330, AQ619_17380.

## UDP-Glc biosynthesis, Glc => UDP-Glc (module M00549, complete in this genome)
(1) alpha-D-Glucose => alpha-D-Glucose 6-phosphate. ATP + alpha-D-Glucose <=> ADP + alpha-D-Glucose 6-phosphate (R01786, EC 2.7.1.2). Catalysed by glucokinase: AQ619_11580.
(2) alpha-D-Glucose 6-phosphate => D-Glucose 1-phosphate. D-Glucose 1-phosphate <=> alpha-D-Glucose 6-phosphate (R00959, EC 5.4.2.2). Catalysed by phosphoglucomutase: AQ619_16725; phosphomannomutase / phosphoglucomutase: AQ619_11050.
(3) D-Glucose 1-phosphate => UDP-glucose. UTP + D-Glucose 1-phosphate <=> Diphosphate + UDP-glucose (R00289, EC 2.7.7.9). Catalysed by UTP--glucose-1-phosphate uridylyltransferase: AQ619_17285.

## GDP-Man biosynthesis, Fru-6P => GDP-Man (module M01000, complete in this genome)
(1) D-Fructose 6-phosphate <=> D-Mannose 6-phosphate. D-Mannose 6-phosphate <=> D-Fructose 6-phosphate (R00772, EC 5.3.1.8). Catalysed by mannose-1-phosphate guanylyltransferase / mannose-6-phosphate isomerase: AQ619_17365.
(2) D-Mannose 6-phosphate <=> D-Mannose 1-phosphate (R01818, EC 5.4.2.8). Catalysed by phosphomannomutase / phosphoglucomutase: AQ619_11050.
(3) D-Mannose 1-phosphate => GDP-mannose. GTP + D-Mannose 1-phosphate <=> Diphosphate + GDP-mannose (R00885, EC 2.7.7.13). Catalysed by mannose-1-phosphate guanylyltransferase / mannose-6-phosphate isomerase: AQ619_17365.

## UDP-GlcA/GalA biosynthesis, UDP-Glc => UDP-GlcA => UDP-GalA (module M00999, complete in this genome)
(1) UDP-glucose => UDP-glucuronate. UDP-glucose + H2O + 2 NAD+ <=> UDP-glucuronate + 2 NADH + 2 H+ (R00286, EC 1.1.1.22). Catalysed by UDPglucose 6-dehydrogenase: AQ619_16690.
(2) UDP-glucuronate <=> UDP-D-galacturonate (R01385, EC 5.1.3.6). Catalysed by UDP-glucuronate 4-epimerase: AQ619_16695.

## ADP-LDmanHep biosynthesis, sedoheptulose-7P => ADP-LDmanHep (module M00064, partly present)
(1) Sedoheptulose 7-phosphate => D-glycero-beta-D-manno-Heptose 7-phosphate. Reaction R05645. No gene is listed for this step.
(2) D-glycero-beta-D-manno-Heptose 7-phosphate => D-glycero-beta-D-manno-Heptose 1,7-bisphosphate. ATP + D-glycero-beta-D-manno-Heptose 7-phosphate <=> ADP + D-glycero-beta-D-manno-Heptose 1,7-bisphosphate (R05646, EC 2.7.1.167). Catalysed by D-beta-D-heptose 7-phosphate kinase / D-beta-D-heptose 1-phosphate adenosyltransferase: AQ619_17265.
(3) D-glycero-beta-D-manno-Heptose 1,7-bisphosphate => D-glycero-beta-D-manno-Heptose 1-phosphate. D-glycero-beta-D-manno-Heptose 1,7-bisphosphate + H2O <=> D-glycero-beta-D-manno-Heptose 1-phosphate + Orthophosphate (R05647, EC 3.1.3.82). Catalysed by D-glycero-D-manno-heptose 1,7-bisphosphate phosphatase: AQ619_17375.
(4) D-glycero-beta-D-manno-Heptose 1-phosphate => ADP-D-glycero-beta-D-manno-heptose. ATP + D-glycero-beta-D-manno-Heptose 1-phosphate <=> Diphosphate + ADP-D-glycero-beta-D-manno-heptose (R05644, EC 2.7.7.70). Catalysed by D-beta-D-heptose 7-phosphate kinase / D-beta-D-heptose 1-phosphate adenosyltransferase: AQ619_17265.
(5) ADP-D-glycero-beta-D-manno-heptose <=> ADP-L-glycero-beta-D-manno-heptose (R05176, EC 5.1.3.20). Catalysed by ADP-L-glycero-D-manno-heptose 6-epimerase: AQ619_09695.

## CMP-KDO biosynthesis, ribulose-5P => CMP-KDO (module M00063, partly present)
(1) D-Ribulose 5-phosphate => D-Arabinose 5-phosphate. D-Arabinose 5-phosphate <=> D-Ribulose 5-phosphate (R01530, EC 5.3.1.13). Catalysed by arabinose-5-phosphate isomerase: AQ619_11045.
(2) D-Arabinose 5-phosphate => 3-Deoxy-D-manno-octulosonate 8-phosphate. 3-Deoxy-D-manno-octulosonate 8-phosphate + Orthophosphate <=> Phosphoenolpyruvate + D-Arabinose 5-phosphate + H2O (R03254, EC 2.5.1.55). Catalysed by 2-dehydro-3-deoxyphosphooctonate aldolase (KDO 8-P synthase): AQ619_09700.
(3) 3-Deoxy-D-manno-octulosonate 8-phosphate => 3-Deoxy-D-manno-octulosonate. Reaction R03350. No gene is listed for this step.
(4) 3-Deoxy-D-manno-octulosonate => CMP-3-deoxy-D-manno-octulosonate. CTP + 3-Deoxy-D-manno-octulosonate <=> Diphosphate + CMP-3-deoxy-D-manno-octulosonate (R03351, EC 2.7.7.38). Catalysed by 3-deoxy-manno-octulosonate cytidylyltransferase (CMP-KDO synthetase): AQ619_14080.

## UDP-MurNAc biosynthesis, anhMurNAc => UDP-MurNAc (module M00996, partly present)
(1) 1,6-Anhydro-N-acetyl-beta-muramate => N-Acetylmuramic acid 6-phosphate. ATP + 1,6-Anhydro-N-acetyl-beta-muramate + H2O <=> ADP + N-Acetylmuramic acid 6-phosphate (R12755, EC 2.7.1.170). Catalysed by anhydro-N-acetylmuramic acid kinase: AQ619_09105.
(2) N-Acetylmuramic acid 6-phosphate => N-Acetylmuramate. Reaction R11785. No gene is listed for this step.
(3) N-Acetylmuramate => N-Acetylmuramic acid alpha-1-phosphate. N-Acetylmuramate + ATP <=> N-Acetylmuramic acid alpha-1-phosphate + ADP (R11024, EC 2.7.1.221). Catalysed by N-acetylmuramate 1-kinase: AQ619_00570.
(4) N-Acetylmuramic acid alpha-1-phosphate => UDP-N-acetylmuramate. N-Acetylmuramic acid alpha-1-phosphate + UTP <=> UDP-N-acetylmuramate + Diphosphate (R11025, EC 2.7.7.99). Catalysed by N-acetyl-alpha-D-muramate 1-phosphate uridylyltransferase: AQ619_00565.

## Further reactions
  UDP-N-acetyl-alpha-D-glucosamine => UDP-2-acetamido-2,6-dideoxy-beta-L-arabino-hexos-4-ulose. UDP-N-acetyl-alpha-D-glucosamine <=> UDP-2-acetamido-2,6-dideoxy-beta-L-arabino-hexos-4-ulose + H2O (R09697, EC 4.2.1.115). Catalysed by UDP-N-acetylglucosamine 4,6-dehydratase: AQ619_01090.
  UDP-2,4-bis(acetamido)-2,4,6-trideoxy-beta-L-altropyranose => 2,4-Bis(acetamido)-2,4,6-trideoxy-beta-L-altropyranose. UDP-2,4-bis(acetamido)-2,4,6-trideoxy-beta-L-altropyranose + H2O <=> 2,4-Bis(acetamido)-2,4,6-trideoxy-beta-L-altropyranose + UDP (R09834, EC 3.6.1.57). Catalysed by UDP-2,4-diacetamido-2,4,6-trideoxy-beta-L-altropyranose hydrolase: AQ619_13980.
  D-glycero-alpha-D-manno-Heptose 1,7-bisphosphate => D-glycero-alpha-D-manno-Heptose 1-phosphate. D-glycero-alpha-D-manno-Heptose 1,7-bisphosphate + H2O <=> D-glycero-alpha-D-manno-Heptose 1-phosphate + Orthophosphate (R09771, EC 3.1.3.83). Catalysed by D-glycero-D-manno-heptose 1,7-bisphosphate phosphatase: AQ619_17375.
  UDP-glucuronate => UDP-D-xylose. UDP-glucuronate <=> UDP-D-xylose + CO2 (R01384, EC 4.1.1.35). Catalysed by UDP-glucuronate decarboxylase: AQ619_10875.
  UDP-glucose <=> UDP-alpha-D-galactose (R00291, EC 5.1.3.2). Catalysed by UDP-glucose 4-epimerase: AQ619_16685.
  alpha-D-Glucose 6-phosphate <=> D-Fructose 6-phosphate (R13199, EC 5.3.1.9). Catalysed by glucose-6-phosphate isomerase: AQ619_00945.
  N-Acetyl-D-glucosamine => N-Acetyl-alpha-D-glucosamine 1-phosphate. N-Acetyl-D-glucosamine + ATP <=> N-Acetyl-alpha-D-glucosamine 1-phosphate + ADP (R08968, EC 2.7.1.162, 2.7.1.-). Catalysed by N-acetylmuramate 1-kinase: AQ619_00570.
  D-Fructose => D-Fructose 6-phosphate. ATP + D-Fructose <=> ADP + D-Fructose 6-phosphate (R00760, EC 2.7.1.4). Catalysed by fructokinase: AQ619_03615, AQ619_06790, AQ619_10385.

## Modules complete in this genome
  UDP-Glc biosynthesis, Glc => UDP-Glc (M00549)
  dTDP-L-Rha biosynthesis, Glc-1P => dTDP-L-Rha (M00793)
  UDP-GlcNAc biosynthesis, prokaryotes, Fru-6P => UDP-GlcNAc (M00909)
  UDP-MurNAc biosynthesis, Fru-6P => UDP-MurNAc (M00995)
  UDP-GlcA/GalA biosynthesis, UDP-Glc => UDP-GlcA => UDP-GalA (M00999)
  GDP-Man biosynthesis, Fru-6P => GDP-Man (M01000)
